One subsystem of Generic genome-scale metabolic model of Homo sapiens (QuantitativeBiology/ai-hackathon-humangem), a genome-scale metabolic model of Homo sapiens: 233 reactions and 87 genes (part 1 of 2).

1. Cytochrome P450, Family 46, Subfamily A, Polypeptide 1, EC 1.14.14.25
   cholesterol + H+ + NADPH + O2 => 24-hydroxycholesterol + H2O + NADP+  (endoplasmic reticulum)
   Genes: CYP46A1

2. Oxysterol 7-Alpha-Hydroxylase, EC 1.14.15.15
   24-hydroxycholesterol + H+ + NADPH + O2 => cholest-5-ene-3beta,7alpha,24(S)-triol + H2O + NADP+  (endoplasmic reticulum)
   Genes: CYP39A1

3. Oxysterol 7Alpha-Hydroxylase, EC 1.14.14.29
   26-hydroxycholesterol + H+ + NADPH + O2 => cholest-5-ene-3beta,7alpha,27-triol + H2O + NADP+  (endoplasmic reticulum)
   Genes: CYP7B1

4. cytochrome P450 (cholesterol), EC 1.14.14.23
   cholesterol + H+ + NADPH + O2 => 7alpha-hydroxycholesterol + H2O + NADP+  (endoplasmic reticulum)
   Genes: CYP7A1
   Evidence: PMID 1591235, 2106520, 7288293

5. 7alpha-Hydroxycholesterol:NAD+ 3-oxidoreductase, EC 1.1.1.181
   7alpha-hydroxycholesterol + NAD+ => 7alpha-hydroxycholest-4-en-3-one + H+ + NADH  (endoplasmic reticulum)
   Genes: HSD3B7

6. cytochrome P450, EC 1.14.14.139
   7alpha-hydroxycholest-4-en-3-one + H+ + NADPH + O2 => 7alpha,12alpha-dihydroxycholest-4-en-3-one + H2O + NADP+  (endoplasmic reticulum)
   Genes: CYP8B1
   Evidence: PMID 1591235, 6806291

7. cytochrome P450 (7alpha-hydroxycholest-4-en-3-one), EC 1.14.14.139
   7alpha-hydroxycholest-4-en-3-one + H+ + NADH + O2 => 7alpha,12alpha-dihydroxycholest-4-en-3-one + H2O + NAD+  (endoplasmic reticulum)
   Genes: CYP8B1

8. Cholest-5-ene-3beta,7alpha-diol:NAD+ 3-oxidoreductase, EC 1.1.1.181
   7alpha-hydroxycholesterol + NADP+ => 7alpha-hydroxycholest-4-en-3-one + H+ + NADPH  (endoplasmic reticulum)
   Genes: HSD3B7
   Evidence: PMID 12679481

9. 7alpha-Hydroxy-5beta-cholestan-3-one:NADP+ delta4-oxidoreductase, EC 1.3.1.3, 1.3.99.6
   7alpha,12alpha-dihydroxycholest-4-en-3-one + H+ + NADPH => 7alpha,12alpha-dihydroxy-5beta-cholestan-3-one + NADP+  (cytosol)
   Genes: AKR1D1
   Evidence: PMID 7508385

10. aldo-keto reductase, EC 1.1.1.50
   7alpha,12alpha-dihydroxy-5beta-cholestan-3-one + H+ + NADH => 5beta-cholestan-3alpha,7alpha,12alpha-triol + NAD+  (cytosol)
   Genes: AKR1C4
   Evidence: PMID 1591235, 3459552

11. Quinine 3-Monooxygenase, EC 1.14.14.55
   5beta-cholestan-3alpha,7alpha,12alpha-triol + H+ + NADPH + O2 => 5beta-cholestane-3alpha,7alpha,12alpha,25-tetrol + H2O + NADP+  (cytosol)
   Evidence: PMID 10706592, 11454857, 9931427

12. Quinine 3-Monooxygenase, EC 1.14.14.55
   5beta-cholestane-3alpha,7alpha,12alpha,25-tetrol + H+ + NADPH + O2 => 5beta-cholestane-3alpha,7alpha,12alpha,23,25-pentol + H2O + NADP+  (cytosol)
   Evidence: PMID 10706592, 11454857, 9931427

13. Quinine 3-Monooxygenase, EC 1.14.14.55
   5beta-cholestane-3alpha,7alpha,12alpha,25-tetrol + H+ + NADPH + O2 => 5beta-cholestane-3alpha,7alpha,12alpha,24r,25-pentol + H2O + NADP+  (cytosol)
   Evidence: PMID 10706592, 11454857, 9931427

14. Quinine 3-Monooxygenase, EC 1.14.14.55
   5beta-cholestane-3alpha,7alpha,12alpha,25-tetrol + H+ + NADPH + O2 => 5beta-cholestane-3alpha,7alpha,12alpha,25,27-pentol + H2O + NADP+  (cytosol)
   Evidence: PMID 10706592, 11454857, 9931427

15. aldo-keto reductase, EC 1.1.1.50, 1.1.1.213
   7alpha,12alpha-dihydroxy-5beta-cholestan-3-one + H+ + NADPH => 5beta-cholestan-3alpha,7alpha,12alpha-triol + NADP+  (cytosol)
   Genes: AKR1C2 or AKR1C1 or AKR1C3 or AKR1C4
   Evidence: PMID 1591235, 3459552

16. cytochrome P450 (5beta-cholestan-3alpha,7alpha,12alpha-triol), EC 1.14.15.15
   5beta-cholestan-3alpha,7alpha,12alpha-triol + H+ + NADPH + O2 => 5beta-cholestane-3alpha,7alpha,12alpha,26-tetrol + H2O + NADP+  (mitochondria)
   Genes: CYP27A1
   Evidence: PMID 1708392, 2019602, 9660774

17. cytochrome P450 (5beta-cholestane-3alpha,7alpha,12alpha,26-tetrol), EC 1.14.15.15
   5beta-cholestane-3alpha,7alpha,12alpha,26-tetrol + H+ + NADPH + O2 => (25R)-3alpha,7alpha,12alpha-trihydroxy-5beta-cholestan-26-al + 2 H2O + NADP+  (mitochondria)
   Genes: CYP27A1
   Evidence: PMID 1708392, 9660774

18. cytochrome P450 (3alpha,7alpha,12alpha-trihydroxy-5beta-cholestan-26-al), EC 1.14.15.15
   (25R)-3alpha,7alpha,12alpha-trihydroxy-5beta-cholestan-26-al + NADPH + O2 => 3alpha,7alpha,12alpha-trihydroxy-5beta-cholestanate + H2O + NADP+  (mitochondria)
   Genes: CYP27A1
   Evidence: PMID 1708392, 9660774

19. Aldehyde Dehydrogenase (NAD+), EC 1.2.1.3
   3alpha,7alpha,12alpha-trihydroxy-5beta-cholestanate + 2 H+ + NADH => (25R)-3alpha,7alpha,12alpha-trihydroxy-5beta-cholestan-26-al + H2O + NAD+  (mitochondria)
   Genes: ALDH2 or ALDH1B1 or ALDH7A1
   Evidence: PMID 1591235

20. cytochrome P450 (3alpha,7alpha,12alpha-trihydroxy-5beta-cholestan-27-al), EC 1.14.15.15
   (25R)-3alpha,7alpha,12alpha-trihydroxy-5beta-cholestan-26-al + H2O <=> 5beta-cholestane-3alpha,7alpha,12alpha,27,27-pentaol  (mitochondria)
   Genes: CYP27A1
   Evidence: PMID 9210654, 9660774

21. cytochrome P450 (5beta-cholestane-3alpha,7alpha,12alpha,27-tetraol), EC 1.14.13.-
   5beta-cholestane-3alpha,7alpha,12alpha,26-tetrol + H+ + NADPH + O2 => 5beta-cholestane-3alpha,7alpha,12alpha,27,27-pentaol + H2O + NADP+  (mitochondria)
   Genes: CYP2E1 or CYP27A1
   Evidence: PMID 9210654, 9660774

22. 3alpha,7alpha,12alpha-trihydroxy-5beta-cholestanoate:CoA ligase (AMP-forming), EC 6.2.1.7
   3alpha,7alpha,12alpha-trihydroxy-5beta-cholestanate + ATP + CoA => 25(R)THCA-CoA + AMP + PPi  (endoplasmic reticulum)
   Genes: SLC27A5 or SLC27A2
   Evidence: PMID 10198260, 3183523, 8301225

23. alpha-methylacyl-CoA racemase, EC 5.1.99.4
   25(R)THCA-CoA => 25(S)THCA-CoA  (endoplasmic reticulum)
   Genes: AMACR

24. 3alpha,7alpha,12alpha-trihydroxy-5beta-cholestanoate:CoA ligase (AMP-forming), EC 6.2.1.7
   3alpha,7alpha,12alpha-trihydroxy-5beta-cholestanate + ATP + CoA => 25(R)THCA-CoA + AMP + PPi  (peroxisome)
   Genes: SLC27A5 or SLC27A2

25. 3alpha,7alpha,12alpha-trihydroxy-5beta-cholestan-26-oyl-CoA 25-epimerase, EC 5.1.99.4
   25(R)THCA-CoA => 25(S)THCA-CoA  (peroxisome)
   Genes: AMACR
   Evidence: PMID 11864182, 11060344, 10709654, 11060344, 11060344

26. acyl-CoA oxidase (25(S)THCA-CoA), EC 1.3.3.6, 1.17.99.-
   25(S)THCA-CoA + FADH2 + O2 => 3alpha,7alpha,12alpha-trihydroxy-5beta-cholest-24-enoyl-CoA + FAD + 2 H2O  (peroxisome)
   Genes: ACOX3 or ACOX1
   Evidence: PMID 11356170, 8943006

27. 3alpha,7alpha,12alpha-trihydroxy-5beta-cholest-24-enoyl-CoA hydratase, EC 4.2.1.107
   3alpha,7alpha,12alpha-trihydroxy-5beta-cholest-24-enoyl-CoA + H2O => (24R,25R)3alpha,7alpha,12alpha,24-tetrahydroxy-5beta-cholestanoyl-CoA  (peroxisome)
   Genes: ACAA1 and EHHADH and HSD17B4
   Evidence: PMID 8902629, 10709654

28. 3-hydroxyacyl-CoA dehydrogenase, EC 1.1.1.35, 1.1.1.211
   (24R,25R)3alpha,7alpha,12alpha,24-tetrahydroxy-5beta-cholestanoyl-CoA + NAD+ => 3alpha,7alpha,12alpha-trihydroxy-5beta-24-oxocholestanoyl-CoA + H+ + NADH  (peroxisome)
   Genes: ACAA1 and EHHADH and HSD17B4
   Evidence: PMID 11330072, 10709654

29. propanoyl-CoA C-acyltransferase, EC 2.3.1.176, 2.3.1.16
   3alpha,7alpha,12alpha-trihydroxy-5beta-24-oxocholestanoyl-CoA + CoA => choloyl-CoA + propanoyl-CoA  (peroxisome)
   Genes: ACAA1 or SCP2 or MYO5B
   Evidence: PMID 1121274, 11356164, 6378901

30. bile acid-CoA: amino acid N-acyltransferase, EC 2.3.1.65
   choloyl-CoA + glycine => CoA + glycocholate  (peroxisome)
   Genes: BAAT

31. choloyl-CoA hydrolase, EC 3.1.2.27
   choloyl-CoA + H2O => cholate + CoA + H+  (peroxisome)
   Genes: ACOT8
   Evidence: PMID 11454857, 10944470, 10817395, 11673457

32. Choloyl-CoA:glycine N-choloyltransferase, EC 2.3.1.65
   choloyl-CoA + taurine => CoA + taurocholate  (peroxisome)
   Genes: BAAT
   Evidence: PMID 10884298, 12239217, 12543708, 15026425, 3741411, 6884990

33. choloyl-CoA phosphorylation
   ATP [cytosol] + choloyl-CoA [cytosol] + H2O [cytosol] => ADP [cytosol] + choloyl-CoA [peroxisome] + H+ [cytosol] + Pi [cytosol]
   Genes: IDH3G or PDZD4 or ABCD1 or SRPK3 or BCAP31
   Evidence: PMID 18619829, 6469982

34. choloyl-CoA hydrolase, EC 3.1.2.27
   choloyl-CoA + H2O => cholate + CoA + H+  (cytosol)
   Genes: ACOT8
   Evidence: PMID 10884298

35. cytochrome P450 (cholate), EC 1.14.14.23
   cholate + H2O + NADP+ => 3alpha,12alpha-dihydroxy-5beta-cholanate + H+ + NADPH + O2  (cytosol)
   Genes: CYP7A1
   Evidence: PMID 12393855, 11344576

36. cholate-CoA ligase (3alpha,12alpha-dihydroxy-5beta-cholanate), EC 6.2.1.7
   3alpha,12alpha-dihydroxy-5beta-cholanate + ATP + CoA => AMP + deoxycholoyl-CoA + PPi  (cytosol)
   Genes: SLC27A5 or SLC27A2
   Evidence: PMID 6639941

37. bile acid-CoA:amino acid N-acyltransferase (taurodeoxycholate), EC 2.3.1.65
   CoA + H+ + taurodeoxycholate <=> deoxycholoyl-CoA + taurine  (cytosol)
   Genes: BAAT
   Evidence: PMID 11980911, 11980911, 10884298

38. deoxycholoyl-CoA to glycodeoxycholate conversion
   deoxycholoyl-CoA + glycine => CoA + glycodeoxycholate  (cytosol)

39. Glycodeoxycholate amidohydrolase, EC 3.5.1.24
   3alpha,12alpha-dihydroxy-5beta-cholanate + glycine + H+ <=> glycodeoxycholate + H2O  (cytosol)

40. Glycodeoxycholic acid sulfotransferase, EC 2.8.2.14
   glycodeoxycholate + PAPS => H+ + PAP + Glycodeoxycholic acid 3-sulfate  (cytosol)
   Genes: SULT2A1
   Evidence: PMID 16949895, 19131563, 25210150

41. 3'-Phosphoadenylylsulfate:taurolithocholate sulfotransferase, EC 2.8.2.14
   PAPS + taurolithocholate <=> H+ + PAP + sulfotaurolithocholate  (cytosol)
   Genes: SULT2A1

42. Choloyl-CoA:glycine N-choloyltransferase, EC 2.3.1.65
   choloyl-CoA + taurine => CoA + taurocholate  (cytosol)
   Genes: BAAT
   Evidence: PMID 10884298, 12239217, 12543708, 15026425, 3741411, 6884990

43. Taurocholic acid sulfotransferase, EC 2.8.2.14
   PAPS + taurocholate => H+ + PAP + Taurocholic acid 3-sulfate  (cytosol)
   Genes: SULT2A1
   Evidence: PMID 16949895, 19131563, 25210150

44. 3alpha,7alpha-dihydroxy-5beta-cholanoyl-CoA:taurine N-choloyltransferase, EC 2.3.1.65
   chenodeoxycholoyl-CoA + taurine => CoA + taurochenodeoxycholate  (cytosol)
   Genes: BAAT
   Evidence: PMID 12810727, 6884990

45. Taurochenodeoxycholic acid 6alpha-hydroxylase, EC 1.14.14.57
   NADPH + O2 + taurochenodeoxycholate => H2O + NADP+ + taurohyocholic acid  (cytosol)
   Genes: CYP3A4
   Evidence: PMID 10216279, 17263554

46. Taurochenodeoxycholic acid sulfotransferase, EC 2.8.2.14
   PAPS + taurochenodeoxycholate => H+ + PAP + Taurochenodeoxycholic acid 3-sulfate  (cytosol)
   Genes: SULT2A1
   Evidence: PMID 16949895, 19131563, 25210150

47. bile acid-CoA:amino acid N-acyltransferase (lithocholate), EC 6.2.1.-, 2.3.1.65
   ATP + lithocholate + taurine => AMP + H+ + PPi + taurolithocholate  (cytosol)
   Genes: BAAT
   Evidence: PMID 11980911, 11980911

48. hypotaurine:NAD+ oxidoreductase
   H+ + NADH + taurine => H2O + hypotaurine + NAD+  (cytosol)
   Evidence: PMID 13979247, 16680556, 7295801 Closed in the default model.

49. hypotaurine to taurine conversion
   2 hypotaurine + O2 => 2 taurine  (cytosol) Closed in the default model.

50. taurine to tauro-alpha-muricholic acid conversion
   taurine + alpha-muricholoyl-CoA => CoA + H+ + tauro-alpha-muricholic acid  (cytosol)
   Evidence: PMID 12810727, 6884990

51. taurine to tauro-beta-muricholic acid conversion
   taurine + beta-muricholoyl-CoA => CoA + H+ + tauro-beta-muricholic acid  (cytosol)
   Evidence: PMID 12810727, 6884990

52. taurine to tauro-omega-muricholic acid conversion
   taurine + omega-muricholoyl-CoA => CoA + H+ + tauro-omega-muricholic acid  (cytosol)
   Evidence: PMID 12810727, 6884990

53. taurine to taurohyocholic acid conversion
   taurine + hyocholoyl-CoA => CoA + H+ + taurohyocholic acid  (cytosol)
   Evidence: PMID 12810727, 6884990

54. taurine to taurodehydrocholic acid conversion
   taurine + dehydrocholoyl-CoA => CoA + H+ + taurodehydrocholic acid  (cytosol)
   Evidence: PMID 12810727, 6884990

55. taurine to tauro-hyodeoxycholic acid conversion
   taurine + hyodeoxycholoyl-CoA => CoA + H+ + tauro-hyodeoxycholic acid  (cytosol)

56. taurine to tauroursodeoxycholate conversion
   taurine + ursodeoxycholoyl-CoA => CoA + tauroursodeoxycholate  (cytosol)

57. Transport of Bile Acid, Tauroursodeoxycholate, Active Transport
   ATP [cytosol] + H2O [cytosol] + tauroursodeoxycholate [cytosol] => ADP [cytosol] + H+ [cytosol] + Pi [cytosol] + tauroursodeoxycholate [extracellular]
   Genes: ABCB11 or ABCC3 or ABCC11
   Evidence: PMID 19498215

58. Tauroursodeoxycholic acid sulfotransferase, EC 2.8.2.14
   PAPS + tauroursodeoxycholate => H+ + PAP + Tauroursodeoxycholic acid 3-sulfate  (cytosol)
   Genes: SULT2A1
   Evidence: PMID 16949895, 19131563, 25210150

59. Formation of Tauroursodeoxycholate
   taurine + ursodeoxycholyl-CoA => CoA + tauroursodeoxycholate  (cytosol)
   Genes: BAAT
   Evidence: PMID 11344576, 6631218

60. 3-dehydro-deoxycholic acid formation, EC 1.14.14.57
   3alpha,12alpha-dihydroxy-5beta-cholanate + H+ + NADPH + O2 => 2 H2O + NADP+ + 3-dehydro-Deoxycholate  (cytosol)
   Genes: CYP3A4
   Evidence: PMID 15708356, 17263554

61. UDP-Glucuronosyltransferase (UGT) cytosolic (deoxycholic acid), EC 2.4.1.17
   3alpha,12alpha-dihydroxy-5beta-cholanate + UDP-glucuronate => UDP + Deoxycholic acid-24glucuronide, CDA-24G  (cytosol)
   Genes: UGT2B7 or UGT2A1
   Evidence: PMID 23756265, 21995321

62. UDP-Glucuronosyltransferase (UGT) cytosolic (deoxycholic acid), EC 2.4.1.17
   3alpha,12alpha-dihydroxy-5beta-cholanate + UDP-glucuronate => UDP + Deoxycholic acid-3glucuronide, CDA-3G  (cytosol)
   Genes: UGT2B7 or UGT2A1
   Evidence: PMID 23756265, 21995321

63. Deoxycholic acid sulfotransferase, EC 2.8.2.14
   3alpha,12alpha-dihydroxy-5beta-cholanate + PAPS => H+ + PAP + Deoxycholic acid 3-sulfate  (cytosol)
   Genes: SULT2A1
   Evidence: PMID 16949895, 19131563, 25210150

64. 3-dehydrocholic acid formation, EC 1.14.14.57
   cholate + H+ + NADPH + O2 => 2 H2O + NADP+ + 3-dehydrocholic acid  (cytosol)
   Genes: CYP3A4
   Evidence: PMID 15708356, 17263554

65. UDP-Glucuronosyltransferase (UGT) cytosolic (cholic acid), EC 2.4.1.17
   cholate + UDP-glucuronate => UDP + Cholic acid-24glucuronide, CA-24G  (cytosol)
   Genes: UGT2A1
   Evidence: PMID 10529008, 8244999, 21995321, 23756265

66. Cholic acid sulfotransferase, EC 2.8.2.14
   cholate + PAPS => H+ + PAP + Cholic acid 3-sulfate  (cytosol)
   Genes: SULT2A1
   Evidence: PMID 16949895, 19131563, 25210150

67. Choloyl-CoA:glycine N-choloyltransferase, EC 2.3.1.65
   choloyl-CoA + glycine => CoA + glycocholate  (cytosol)
   Genes: BAAT
   Evidence: PMID 10884298, 12239217, 12543708, 15026425, 3741411, 6884990

68. Glycocholic acid sulfotransferase, EC 2.8.2.14
   glycocholate + PAPS => H+ + PAP + Glycocholic acid 3-sulfate  (cytosol)
   Genes: SULT2A1
   Evidence: PMID 16949895, 19131563, 25210150

69. cytochrome P450 (5beta-cholestane-3alpha,7alpha-diol), EC 1.14.15.15
   5beta-cholestane-3alpha,7alpha-diol + H+ + NADPH + O2 => 5beta-cholestane-3alpha,7alpha,26-triol + H2O + NADP+  (mitochondria)
   Genes: CYP27A1
   Evidence: PMID 1708392, 2019602, 9660774

70. 5-Beta-Cytochrome P450, Family 27, Subfamily A, Polypeptide 1, EC 1.14.15.15
   5beta-cholestane-3alpha,7alpha,26-triol + H+ + NADPH + O2 => 3alpha,7alpha-dihydroxy-5beta-cholestan-26-al + 2 H2O + NADP+  (mitochondria)
   Genes: CYP27A1

71. cytochrome P450 (3alpha,7alpha-dihydroxy-5beta-cholestan-26-al), EC 1.14.15.15
   3alpha,7alpha-dihydroxy-5beta-cholestan-26-al + NADPH + O2 => 3alpha,7alpha-dihydroxy-5beta-cholestanate + H2O + NADP+  (mitochondria)
   Genes: CYP27A1
   Evidence: PMID 1708392, 9660774

72. cytochrome P450 (3alpha,7alpha-dihydroxy-5beta-cholestan-26-al), EC 1.14.14.55
   3alpha,7alpha-dihydroxy-5beta-cholestan-26-al + H2O + NADP+ <=> 3alpha,7alpha-dihydroxy-5beta-cholestanate + 2 H+ + NADPH  (mitochondria)
   Genes: CYP27A1
   Evidence: PMID 9660774

73. cytochrome P450 (5beta-cholestane-3alpha,7alpha,26-triol), EC 1.5.3.13, 1.5.3.14, 1.5.3.15, 1.5.3.16, 1.5.3.17
   5beta-cholestane-3alpha,7alpha,26-triol + NAD+ <=> 3alpha,7alpha-dihydroxy-5beta-cholestan-26-al + H+ + NADH  (mitochondria)
   Genes: CYP27A1
   Evidence: PMID 9660774

74. cytochrome P450 (5beta-cholestane-3alpha,7alpha,26-triol), EC 1.14.15.15
   5beta-cholestane-3alpha,7alpha,26-triol + NADP+ => 3alpha,7alpha-dihydroxy-5beta-cholestan-26-al + H+ + NADPH  (mitochondria)
   Genes: CYP27A1
   Evidence: PMID 1708392, 9660774

75. cytochrome P450 (5beta-cholestane-3alpha,7alpha-diol), EC 1.14.15.15
   5beta-cholestane-3alpha,7alpha-diol + H+ + NADPH + O2 => 5beta-cholestane-3alpha,7alpha,27-triol + H2O + NADP+  (mitochondria)
   Genes: CYP27A1
   Evidence: PMID 11454857

76. cytochrome P450 (5beta-cholestane-3alpha,7alpha,27-triol), EC 1.14.15.15
   5beta-cholestane-3alpha,7alpha,27-triol + NAD+ => 3alpha,7alpha-dihydroxy-5beta-cholestan-27-al + H+ + NADH  (mitochondria)
   Genes: CYP27A1
   Evidence: PMID 9660774

77. cytochrome P450 (3alpha,7alpha-dihydroxy-5beta-cholestan-27-al), EC 1.14.15.15
   3alpha,7alpha-dihydroxy-5beta-cholestan-27-al + H2O + NADP+ => 3alpha,7alpha-dihydroxy-5beta-cholestanate + 2 H+ + NADPH  (mitochondria)
   Genes: CYP27A1
   Evidence: PMID 9660774

78. 3alpha,7alpha-dihydroxy-5beta-cholestanate:CoA ligase (AMP-forming), EC 6.2.1.28, 6.2.1.7
   3alpha,7alpha-dihydroxy-5beta-cholestanate + ATP + CoA => 25(R)DHCA-CoA + AMP + PPi  (endoplasmic reticulum)
   Genes: SLC27A5 or SLC27A2
   Evidence: PMID 10198260, 12543708, 3183523

79. alpha-methylacyl-CoA racemase (reductase), EC 5.1.99.4
   25(R)DHCA-CoA + 0.5 O2 => 3alpha,7alpha-dihydroxy-5beta-cholest-24-enoyl-CoA + H2O  (endoplasmic reticulum)
   Genes: AMACR

80. 3alpha,7alpha-dihydroxy-5beta-cholestanate:CoA ligase (AMP-forming), EC 6.2.1.28, 6.2.1.7
   3alpha,7alpha-dihydroxy-5beta-cholestanate + ATP + CoA => 25(R)DHCA-CoA + AMP + PPi  (peroxisome)
   Genes: SLC27A5 or SLC27A2
   Evidence: PMID 10198260, 12543708, 3183523

81. alpha-methylacyl-CoA racemase (reductase), EC 5.1.99.4
   25(R)DHCA-CoA + 0.5 O2 => 3alpha,7alpha-dihydroxy-5beta-cholest-24-enoyl-CoA + H2O  (peroxisome)
   Genes: AMACR

82. 3alpha,7alpha,12alpha-trihydroxy-5beta-cholest-24-enoyl-CoA hydratase, EC 4.2.1.107
   3alpha,7alpha-dihydroxy-5beta-cholest-24-enoyl-CoA + H2O => (24R,25R)3alpha,7alpha,24-trihydroxy-5beta-cholestanoyl-CoA  (peroxisome)
   Genes: EHHADH or HSD17B4
   Evidence: PMID 8902629, 19357427

83. Hydroxysteroid (17-Beta) Dehydrogenase 4
   (24R,25R)3alpha,7alpha,24-trihydroxy-5beta-cholestanoyl-CoA + 2 H+ + 2 NADPH + O2 => 3alpha,7alpha-dihydroxy-5beta-cholest-24-enoyl-CoA + 3 H2O + 2 NADP+  (peroxisome)
   Genes: HSD17B4

84. Peroxisomal Thiolase 2, EC 2.7.7.4
   7 3alpha,7alpha-dihydroxy-5beta-cholest-24-enoyl-CoA + 3 CO2 + 8 CoA + 2 H2O => 8 propanoyl-CoA + 7 chenodeoxyglycocholoyl-CoA  (peroxisome)
   Genes: SCP2
   Evidence: PMID 1703300

85. bile acid-CoA: amino acid N-acyltransferase, EC 2.3.1.65
   glycine + chenodeoxyglycocholoyl-CoA => CoA + glycochenodeoxycholate  (peroxisome)
   Genes: BAAT

86. (24R,25R)-3alpha,7alpha,24-trihydroxy-5beta-cholestanoyl-CoA:NAD+ oxidoreductase, EC 4.2.1.107
   (24R,25R)3alpha,7alpha,24-trihydroxy-5beta-cholestanoyl-CoA + NAD+ => 3alpha,7alpha-dihydroxy-24-oxo-5beta-cholestanoyl coa + H+ + NADH  (peroxisome)
   Genes: ACAA1 and EHHADH and HSD17B4
   Evidence: PMID 8902629

87. Propanoyl-CoA:acetyl-CoA C-acyltransferase, EC 2.3.1.176
   3alpha,7alpha-dihydroxy-24-oxo-5beta-cholestanoyl coa + CoA => chenodeoxycholoyl-CoA + propanoyl-CoA  (peroxisome)
   Genes: ACAA1 or SCP2 or MYO5B
   Evidence: PMID 1703300, 10706581

88. bile acid-CoA: amino acid N-acyltransferase, EC 2.3.1.65
   chenodeoxycholoyl-CoA + glycine => CoA + glycochenodeoxycholate  (peroxisome)
   Genes: BAAT

89. chenodeoxycholoyl-CoA hydrolase, EC 3.1.2.2
   chenodeoxycholoyl-CoA + H2O => chenodiol + CoA + H+  (peroxisome)
   Genes: ACOT1 or ACOT7 or BAAT
   Evidence: PMID 11673457, 11454857, 10944470, 10817395

90. 3alpha,7alpha-dihydroxy-5beta-cholanoyl-CoA:taurine N-choloyltransferase, EC 2.3.1.65
   chenodeoxycholoyl-CoA + taurine => CoA + taurochenodeoxycholate  (peroxisome)
   Genes: BAAT
   Evidence: PMID 12810727, 6884990

91. 3alpha,7alpha-dihydroxy-5beta-cholestanoyl-CoA 25-epimerase, EC 5.1.99.4
   25(R)DHCA-CoA <=> 25(S)DHCA-CoA  (peroxisome)
   Genes: AMACR
   Evidence: PMID 7649182, 11060344, 10655068

92. acyl-CoA oxidase (25(S)DHCA-CoA), EC 1.17.99.3
   25(S)DHCA-CoA + FAD => 3alpha,7alpha-dihydroxy-5beta-cholest-24-enoyl-CoA + FADH2  (peroxisome)
   Genes: ACOX2
   Evidence: PMID 8943006, 8387517

93. propionyl-CoA C2-trimethyltridecanoyltransferase, EC 2.3.1.176
   25(R)DHCA-CoA + CoA + O2 => chenodeoxycholoyl-CoA + H2O + propanoyl-CoA  (peroxisome)
   Genes: SCP2
   Evidence: PMID 10706581

94. chenodeoxycholate:CoA ligase (AMP-forming), EC 6.2.1.7
   ATP + chenodiol + CoA => AMP + chenodeoxycholoyl-CoA + PPi  (endoplasmic reticulum)
   Genes: SLC27A5 or SLC27A2
   Evidence: PMID 10749848, 10884298, 15026425, 438652, 6173037

95. cholesterol,NADPH-hemoprotein reductase:oxygen oxidoreductase (24-hydroxylating), EC 1.14.14.25
   cholesterol + H+ + NADPH + O2 => 24-hydroxycholesterol + H2O + NADP+  (cytosol)
   Genes: CYP46A1
   Evidence: PMID 14640697, 10377398

96. cytochrome P450 (24-hydroxycholesterol), EC 1.14.14.26
   24-hydroxycholesterol + H+ + NADPH + O2 => cholest-5-ene-3beta,7alpha,24(S)-triol + H2O + NADP+  (cytosol)
   Genes: CYP39A1
   Evidence: PMID 10748047

97. hydroxy-delta-5-steroid dehydrogenase, 3 beta- and steroid delta-isomerase, EC 1.1.1.181
   cholest-5-ene-3beta,7alpha,24(S)-triol + NAD+ => 4-cholesten-7alpha,24(S)-diol-3-one + H+ + NADH  (cytosol)
   Genes: HSD3B7
   Evidence: PMID 12679481, 11067870

98. cytochrome P450 (4-cholesten-7alpha,24(S)-diol-3-one), EC 1.14.14.139
   4-cholesten-7alpha,24(S)-diol-3-one + H+ + NADPH + O2 => 4-cholesten-7alpha,12alpha,24(S)-triol-3-one + H2O + NADP+  (cytosol)
   Genes: CYP8B1
   Evidence: PMID 10051404

99. aldo-keto reductase (4-cholesten-7alpha,12alpha,24(S)-triol-3-one), EC 1.3.1.3
   4-cholesten-7alpha,12alpha,24(S)-triol-3-one + H+ + NADPH => 5beta-cholestan-7alpha,12alpha,24(S)-triol-3-one + NADP+  (cytosol)
   Genes: AKR1D1
   Evidence: PMID 7508385

100. aldo-keto reductase (5beta-cholestan-7alpha,12alpha,24(S)-triol-3-one), EC 1.1.1.50
   5beta-cholestan-7alpha,12alpha,24(S)-triol-3-one + H+ + NADPH => 5beta-cholestan-3alpha,7alpha,12alpha,24(S)-tetrol + NADP+  (cytosol)
   Genes: AKR1C4
   Evidence: PMID 11158055

101. aldo-keto reductase (4-cholesten-7alpha,24(S)-diol-3-one), EC 1.3.1.3
   4-cholesten-7alpha,24(S)-diol-3-one + H+ + NADPH => 5beta-cholestan-7alpha,24(S)-diol-3-one + NADP+  (cytosol)
   Genes: AKR1D1
   Evidence: PMID 7508385

102. aldo-keto reductase (5beta-cholestan-7alpha,24(S)-diol-3-one), EC 1.1.1.50
   5beta-cholestan-7alpha,24(S)-diol-3-one + H+ + NADPH => 5beta-cholestan-3alpha,7alpha,24(S)-triol + NADP+  (cytosol)
   Genes: AKR1C4
   Evidence: PMID 11158055

103. cytochrome P450 (5beta-cholestan-3alpha,7alpha,12alpha,24(S)-tetrol), EC 1.14.15.15
   5beta-cholestan-3alpha,7alpha,12alpha,24(S)-tetrol + H+ + NADPH + O2 => 5beta-cholestan-3alpha,7alpha,12alpha,24(S),27-pentol + H2O + NADP+  (mitochondria)
   Genes: CYP27A1
   Evidence: PMID 1708392, 2019602, 9660774

104. cytochrome P450 (5beta-cholestan-3alpha,7alpha,12alpha,24(S),27-pentol), EC 1.14.15.15
   5beta-cholestan-3alpha,7alpha,12alpha,24(S),27-pentol + H+ + NADPH + O2 => 3alpha,7alpha,12alpha,24(S)-tetrahydroxy-5beta-cholestan-27-al + 2 H2O + NADP+  (mitochondria)
   Genes: CYP27A1
   Evidence: PMID 1708392, 9660774

105. cytochrome P450 (3alpha,7alpha,12alpha,24(S)-tetrahydroxy-5beta-cholestan-27-al), EC 1.14.15.15
   3alpha,7alpha,12alpha,24(S)-tetrahydroxy-5beta-cholestan-27-al + NADPH + O2 => H2O + NADP+ + tetraHCA  (mitochondria)
   Genes: CYP27A1
   Evidence: PMID 1708392, 9660774

106. cytochrome P450 (5beta-cholestan-3alpha,7alpha,24(S)-triol), EC 1.14.15.15
   5beta-cholestan-3alpha,7alpha,24(S)-triol + H+ + NADPH + O2 => 5beta-cholestan-3alpha,7alpha,24(S),27-tetrol + H2O + NADP+  (mitochondria)
   Genes: CYP27A1
   Evidence: PMID 1708392, 2019602, 9660774

107. cytochrome P450 (5beta-cholestan-3alpha,7alpha,24(S),27-tetrol), EC 1.14.15.15
   5beta-cholestan-3alpha,7alpha,24(S),27-tetrol + H+ + NADPH + O2 => 3alpha,7alpha,24(S)-trihydroxy-5beta-cholestan-27-al + 2 H2O + NADP+  (mitochondria)
   Genes: CYP27A1
   Evidence: PMID 1708392, 9660774

108. cytochrome P450 (3alpha,7alpha,24(S)-trihydroxy-5beta-cholestan-27-al), EC 1.14.15.15
   3alpha,7alpha,24(S)-trihydroxy-5beta-cholestan-27-al + NADPH + O2 => 3,7,24THCA + H2O + NADP+  (mitochondria)
   Genes: CYP27A1
   Evidence: PMID 1708392, 9660774

109. cholate-CoA ligase (tetraHCA), EC 6.2.1.7
   ATP + CoA + tetraHCA => 25(R)TetraHCA-CoA + AMP + PPi  (cytosol)
   Genes: SLC27A5 or SLC27A2
   Evidence: PMID 10479480, 10749848, 11980911

110. cholate-CoA ligase (3,7,24THCA), EC 6.2.1.7
   3,7,24THCA + ATP + CoA => 3,7,24THCA-CoA + AMP + PPi  (cytosol)
   Genes: SLC27A5 or SLC27A2
   Evidence: PMID 10479480, 10749848, 11980911

111. alpha-methylacyl-CoA racemase (25(R)TetraHCA-CoA), EC 5.1.99.4
   25(R)TetraHCA-CoA => (24R,25R)3alpha,7alpha,12alpha,24-tetrahydroxy-5beta-cholestanoyl-CoA  (peroxisome)
   Genes: AMACR
   Evidence: PMID 7649182, 11060344, 10655068

112. alpha-methylacyl-CoA racemase (3,7,24THCA-CoA), EC 5.1.99.4
   3,7,24THCA-CoA => (24R,25R)3alpha,7alpha,24-trihydroxy-5beta-cholestanoyl-CoA  (peroxisome)
   Genes: AMACR
   Evidence: PMID 7649182, 11060344, 10655068

113. cholesterol,NADPH:oxygen oxidoreductase (5alpha,6alpha-epoxidizing), EC 1.14.15.15
   cholesterol + H+ + NADPH + O2 => 26-hydroxycholesterol + H2O + NADP+  (mitochondria)
   Genes: CYP27A1
   Evidence: PMID 1708392

114. cytochrome P450 (26-hydroxycholesterol), EC 1.14.15.15
   26-hydroxycholesterol + NADP+ <=> 3beta-hydroxy-5-cholestenal + H+ + NADPH  (mitochondria)
   Genes: CYP27A1
   Evidence: PMID 9660774

115. cytochrome P450 (3beta-hydroxy-5-cholestenal), EC 1.14.15.15
   3beta-hydroxy-5-cholestenal + H2O + NADP+ <=> 3beta-hydroxy-5-cholestene-27-oate + 2 H+ + NADPH  (mitochondria)
   Genes: CYP27A1
   Evidence: PMID 9660774

116. cytochrome P450 (3beta-hydroxy-5-cholestene-27-oate), EC 1.14.15.15
   3beta-hydroxy-5-cholestene-27-oate + H+ + NADPH + O2 => 3beta,7alpha-dihydroxy-5-cholestenoate + H2O + NADP+  (mitochondria)
   Genes: CYP27A1
   Evidence: PMID 9660774

Subsystem: Bile acid biosynthesis